Organism: Neisseria flavescens SK114
Category: Metabolite Pathway / Metabolic
Propagated by homology from SMP0000903

Description
The degradation of galactose, also known as Leloir pathway, requires 3 main enzymes once Beta-D-galactose has been converted to galactose through an Aldose-1-epimerase. These are: galactokinase , galactose-1-phosphate uridylyltransferase and UDP-glucose 4-epimerase. Beta-D-galactose can be uptaken from the environment through a galactose proton symporter. It can also be produced by lactose degradation involving a lactose permease to uptake lactose from the environment and a beta-galactosidase to turn lactose into Beta-D-galactose. Galactose is degraded through the following process: Beta-D-galactose is introduced into the cytoplasm through a galactose proton symporter, or it can be synthesized from an alpha lactose that is introduced into the cytoplasm through a lactose permease. Alpha lactose interacts with water through a beta-galactosidase resulting in a beta-D-glucose and beta-D-galactose. Beta-D-galactose is isomerized into D-galactose. D-Galactose undergoes phosphorylation through a galactokinase, hence producing galactose 1 phosphate. On the other side of the pathway, a gluose-1-phosphate (product of the interaction of alpha-D-glucose 6-phosphate with a phosphoglucomutase resulting in a alpha-D-glucose-1-phosphate, an isomer of Glucose 1-phosphate, or an isomer of Beta-D-glucose 1-phosphate) interacts with UTP and a hydrogen ion in order to produce a uridine diphosphate glucose. This is followed by the interaction of galactose-1-phosphate with an established amount of uridine diphosphate glucose through a galactose-1-phosphate uridylyltransferase, which in turn output a glucose-1-phosphate and a uridine diphosphate galactose. The glucose -1-phosphate is transformed into a uridine diphosphate glucose through UTP--glucose-1-phosphate uridylyltransferase. The product, uridine diphosphate glucose, can undergo a reversible reaction in which it can be turned into uridine diphosphategalactose through an UDP-glucose 4-epimerase, and so the cycle can keep going as long as more lactose or galactose is imported into the cell.

Pathway: Galactose Degradation/Leloir Pathway (SMP0438318)